Pathway: Biosynthesis of nucleotide sugars - Acinetobacter wanghuae
KEGG pathway awg01250
Organism: Acinetobacter wanghuae (Prokaryotes > Bacteria > other Gammaproteobacteria > Acinetobacter)
Derived from the reference map by orthology, which does not show that the pathway is active here.
Class: Pathway map

UDP-MurNAc biosynthesis, Fru-6P => UDP-MurNAc (module M00995, complete in this genome)
1) D-Fructose 6-phosphate => D-Glucosamine 6-phosphate. L-Glutamine + D-Fructose 6-phosphate <=> L-Glutamate + D-Glucosamine 6-phosphate (R00768, EC 2.6.1.16). Catalysed by glutamine---fructose-6-phosphate transaminase (isomerizing): glmS (GFH30_12780).
2) D-Glucosamine 6-phosphate => alpha-D-Glucosamine 1-phosphate. alpha-D-Glucosamine 1-phosphate <=> D-Glucosamine 6-phosphate (R02060, EC 5.4.2.10). Catalysed by phosphoglucosamine mutase: glmM (GFH30_00670).
3) alpha-D-Glucosamine 1-phosphate => N-Acetyl-alpha-D-glucosamine 1-phosphate. Acetyl-CoA + alpha-D-Glucosamine 1-phosphate <=> CoA + N-Acetyl-alpha-D-glucosamine 1-phosphate (R05332, EC 2.3.1.157). Catalysed by bifunctional UDP-N-acetylglucosamine pyrophosphorylase / glucosamine-1-phosphate N-acetyltransferase: glmU (GFH30_12775).
4) N-Acetyl-alpha-D-glucosamine 1-phosphate => UDP-N-acetyl-alpha-D-glucosamine. UTP + N-Acetyl-alpha-D-glucosamine 1-phosphate <=> Diphosphate + UDP-N-acetyl-alpha-D-glucosamine (R00416, EC 2.7.7.23). Catalysed by bifunctional UDP-N-acetylglucosamine pyrophosphorylase / glucosamine-1-phosphate N-acetyltransferase: glmU.
5) UDP-N-acetyl-alpha-D-glucosamine => UDP-N-acetyl-3-(1-carboxyvinyl)-D-glucosamine. Phosphoenolpyruvate + UDP-N-acetyl-alpha-D-glucosamine <=> UDP-N-acetyl-3-(1-carboxyvinyl)-D-glucosamine + Orthophosphate (R00660, EC 2.5.1.7). Catalysed by UDP-N-acetylglucosamine 1-carboxyvinyltransferase: murA (GFH30_02740).
6) UDP-N-acetyl-3-(1-carboxyvinyl)-D-glucosamine => UDP-N-acetylmuramate. UDP-N-acetylmuramate + NAD+ <=> UDP-N-acetyl-3-(1-carboxyvinyl)-D-glucosamine + NADH + H+ (R03191, EC 1.3.1.98). Catalysed by UDP-N-acetylmuramate dehydrogenase: murB (GFH30_07480). Alternatively: UDP-N-acetylmuramate + NADP+ <=> UDP-N-acetyl-3-(1-carboxyvinyl)-D-glucosamine + NADPH + H+ (R03192, EC 1.3.1.98). Catalysed by UDP-N-acetylmuramate dehydrogenase: murB.

CMP-KDO biosynthesis, ribulose-5P => CMP-KDO (module M00063, complete in this genome)
1) D-Ribulose 5-phosphate => D-Arabinose 5-phosphate. D-Arabinose 5-phosphate <=> D-Ribulose 5-phosphate (R01530, EC 5.3.1.13). Catalysed by arabinose-5-phosphate isomerase: GFH30_05530.
2) D-Arabinose 5-phosphate => 3-Deoxy-D-manno-octulosonate 8-phosphate. 3-Deoxy-D-manno-octulosonate 8-phosphate + Orthophosphate <=> Phosphoenolpyruvate + D-Arabinose 5-phosphate + H2O (R03254, EC 2.5.1.55). Catalysed by 2-dehydro-3-deoxyphosphooctonate aldolase (KDO 8-P synthase): kdsA (GFH30_07170).
3) 3-Deoxy-D-manno-octulosonate 8-phosphate => 3-Deoxy-D-manno-octulosonate. 3-Deoxy-D-manno-octulosonate 8-phosphate + H2O <=> 3-Deoxy-D-manno-octulosonate + Orthophosphate (R03350, EC 3.1.3.45). Catalysed by 3-deoxy-D-manno-octulosonate 8-phosphate phosphatase (KDO 8-P phosphatase): GFH30_05535.
4) 3-Deoxy-D-manno-octulosonate => CMP-3-deoxy-D-manno-octulosonate. CTP + 3-Deoxy-D-manno-octulosonate <=> Diphosphate + CMP-3-deoxy-D-manno-octulosonate (R03351, EC 2.7.7.38). Catalysed by 3-deoxy-manno-octulosonate cytidylyltransferase (CMP-KDO synthetase): kdsB (GFH30_07725).

UDP-GalNAcA biosynthesis, UDP-GlcNAc => UDP-GalNAcA (module M01036, complete in this genome)
1) UDP-N-acetyl-alpha-D-glucosamine => UDP-N-acetyl-2-amino-2-deoxy-D-glucuronate. UDP-N-acetyl-alpha-D-glucosamine + 2 NAD+ + H2O <=> UDP-N-acetyl-2-amino-2-deoxy-D-glucuronate + 2 NADH + 2 H+ (R00421, EC 1.1.1.136). Catalysed by UDP-N-acetyl-D-glucosamine/UDP-N-acetyl-D-galactosamine dehydrogenase: tviB (GFH30_12915).
2) UDP-N-acetyl-2-amino-2-deoxy-D-glucuronate <=> UDP-N-acetyl-D-galactosaminuronic acid (R08706, EC 5.1.3.45). Catalysed by UDP-N-acetylglucosamine/UDP-N-acetyl-alpha-D-glucosaminouronate 4-epimerase: tviC (GFH30_12910).
3) From the substrate of step 1: UDP-N-acetyl-alpha-D-glucosamine <=> UDP-N-acetyl-D-galactosamine (R00418, EC 5.1.3.7). Catalysed by UDP-N-acetylglucosamine/UDP-N-acetyl-alpha-D-glucosaminouronate 4-epimerase: tviC.
4) UDP-N-acetyl-D-galactosamine => UDP-N-acetyl-D-galactosaminuronic acid. UDP-N-acetyl-D-galactosamine + 2 NAD+ + H2O <=> UDP-N-acetyl-D-galactosaminuronic acid + 2 NADH + 2 H+ (R06894, EC 1.1.1.-). Catalysed by UDP-N-acetyl-D-glucosamine/UDP-N-acetyl-D-galactosamine dehydrogenase: tviB.

UDP-MurNAc biosynthesis, anhMurNAc => UDP-MurNAc (module M00996, complete in this genome)
1) 1,6-Anhydro-N-acetyl-beta-muramate => N-Acetylmuramic acid 6-phosphate. ATP + 1,6-Anhydro-N-acetyl-beta-muramate + H2O <=> ADP + N-Acetylmuramic acid 6-phosphate (R12755, EC 2.7.1.170). Catalysed by anhydro-N-acetylmuramic acid kinase: GFH30_13155.
2) N-Acetylmuramic acid 6-phosphate => N-Acetylmuramate. N-Acetylmuramic acid 6-phosphate + H2O <=> N-Acetylmuramate + Orthophosphate (R11785, EC 3.1.3.105). Catalysed by N-acetyl-D-muramate 6-phosphate phosphatase: GFH30_00230.
3) N-Acetylmuramate => N-Acetylmuramic acid alpha-1-phosphate. N-Acetylmuramate + ATP <=> N-Acetylmuramic acid alpha-1-phosphate + ADP (R11024, EC 2.7.1.221). Catalysed by N-acetylmuramate 1-kinase: GFH30_07770.
4) N-Acetylmuramic acid alpha-1-phosphate => UDP-N-acetylmuramate. N-Acetylmuramic acid alpha-1-phosphate + UTP <=> UDP-N-acetylmuramate + Diphosphate (R11025, EC 2.7.7.99). Catalysed by N-acetyl-alpha-D-muramate 1-phosphate uridylyltransferase: GFH30_07765.

UDP-Glc biosynthesis, Glc => UDP-Glc (module M00549, partly present)
1) alpha-D-Glucose => alpha-D-Glucose 6-phosphate. Reaction R01786 or R02189. No gene is listed for this step.
2) alpha-D-Glucose 6-phosphate => D-Glucose 1-phosphate. D-Glucose 1-phosphate <=> alpha-D-Glucose 6-phosphate (R00959, EC 5.4.2.2). Catalysed by phosphomannomutase / phosphoglucomutase: GFH30_03130.
3) D-Glucose 1-phosphate => UDP-glucose. UTP + D-Glucose 1-phosphate <=> Diphosphate + UDP-glucose (R00289, EC 2.7.7.9). Catalysed by UTP--glucose-1-phosphate uridylyltransferase: galU (GFH30_12810).

GDP-Man biosynthesis, Man => GDP-Man (module M01015, partly present)
1) D-Mannose => D-Mannose 6-phosphate. Reaction R01326. No gene is listed for this step.
2) D-Mannose 6-phosphate <=> D-Mannose 1-phosphate (R01818, EC 5.4.2.8). Catalysed by phosphomannomutase: GFH30_12785; phosphomannomutase / phosphoglucomutase: GFH30_03130.
3) D-Mannose 1-phosphate => GDP-mannose. GTP + D-Mannose 1-phosphate <=> Diphosphate + GDP-mannose (R00885, EC 2.7.7.13). Catalysed by mannose-1-phosphate guanylyltransferase: GFH30_12820.

Further reactions
- UDP-glucose => UDP-glucuronate. UDP-glucose + H2O + 2 NAD+ <=> UDP-glucuronate + 2 NADH + 2 H+ (R00286, EC 1.1.1.22). Catalysed by UDPglucose 6-dehydrogenase: GFH30_12805, GFH30_12845.
- UDP-glucose <=> UDP-alpha-D-galactose (R00291, EC 5.1.3.2). Catalysed by UDP-glucose 4-epimerase: GFH30_06505, galE (GFH30_12795).
- alpha-D-Glucose 6-phosphate <=> D-Fructose 6-phosphate (R13199, EC 5.3.1.9). Catalysed by glucose-6-phosphate isomerase: GFH30_12800.
- N-Acetyl-D-glucosamine => N-Acetyl-alpha-D-glucosamine 1-phosphate. N-Acetyl-D-glucosamine + ATP <=> N-Acetyl-alpha-D-glucosamine 1-phosphate + ADP (R08968, EC 2.7.1.162, 2.7.1.-). Catalysed by N-acetylmuramate 1-kinase: GFH30_07770.

Modules complete in this genome
- CMP-KDO biosynthesis, ribulose-5P => CMP-KDO (M00063)
- UDP-GlcNAc biosynthesis, prokaryotes, Fru-6P => UDP-GlcNAc (M00909)
- UDP-MurNAc biosynthesis, Fru-6P => UDP-MurNAc (M00995)
- UDP-GalNAcA biosynthesis, UDP-GlcNAc => UDP-GalNAcA (M01036)
- UDP-MurNAc biosynthesis, anhMurNAc => UDP-MurNAc (M00996)
